Lactobacillus rhamnosus GG (Tjmoutinho/Lactobacillus): Nicotinate and nicotinamide metabolism
Organism: Lacticaseibacillus rhamnosus GG
10 reactions and 9 genes.
The model file names no subsystems; reactions are grouped by the subsystem or pathway that their identifiers have in BiGG, VMH, KEGG or MetaCyc, so a group may be only a fragment of its pathway.

1. N-Ribosylnicotinamide:orthophosphate ribosyltransferase (rxn01646_c), EC 2.4.2.1
   Phosphate + N-Ribosylnicotinamide ⇌ H+ + Nicotinamide + Ribose 1-phosphate  (cytosol)
   Genes: 568703_._9_._peg_._308

2. Nicotinamide amidohydrolase (rxn00938_c), EC 3.5.1.19, 3.5.1.4
   H2O + Nicotinamide → NH3 + Niacin  (cytosol)
   Genes: 568703_._9_._peg_._2624

3. Nicotinate D-ribonucleoside:orthophosphate ribosyltransferase (rxn01647_c), EC 2.4.2.1
   Phosphate + Nicotinate D-ribonucleoside ⇌ H+ + Niacin + Ribose 1-phosphate  (cytosol)
   Genes: 568703_._9_._peg_._308

4. Nicotinate D-ribonucleotide:diphosphate phosphoribosyltransferase (rxn01265_c), EC 2.4.2.11
   PPi + Nicotinate ribonucleotide ⇌ PRPP + Niacin  (cytosol)
   Genes: 568703_._9_._peg_._1760 or 568703_._9_._peg_._2625

5. Nicotinate-nucleotide:pyrophosphate phosphoribosyltransferase (carboxylating) (rxn02402_c), EC 2.4.2.19
   H+ + PRPP + Quinolinate → CO2 + PPi + Nicotinate ribonucleotide  (cytosol)
   Genes: 568703_._9_._peg_._1009

6. ATP:nicotinamide-nucleotide adenylyltransferase (rxn02155_c), EC 2.7.7.1, 2.7.7.18
   ATP + Nicotinate ribonucleotide ⇌ PPi + Deamido-NAD  (cytosol)
   Genes: 568703_._9_._peg_._1639 or 568703_._9_._peg_._1639

7. deamido-NAD+:ammonia ligase (AMP-forming) (rxn00138_c), EC 6.3.1.5, 6.3.5.1
   ATP + NH3 + Deamido-NAD → NAD + PPi + AMP + 2 H+  (cytosol)
   Genes: 568703_._9_._peg_._1758

8. ATP:N-ribosylnicotinamide 5'-phosphotransferase (rxn01671_c), EC 2.7.1.22
   ATP + N-Ribosylnicotinamide ⇌ ADP + H+ + Nicotinamide ribonucleotide  (cytosol)
   Genes: 568703_._9_._peg_._1516

9. ATP:nicotinamide-nucleotide adenylyltransferase (rxn00105_c), EC 2.7.7.1, 2.7.7.18
   ATP + Nicotinamide ribonucleotide ⇌ NAD + PPi  (cytosol)
   Genes: 568703_._9_._peg_._1639

10. ATP:NAD+ 2'-phosphotransferase (rxn00077_c), EC 2.7.1.23
   ATP + NAD ⇌ NADP + ADP + H+  (cytosol)
   Genes: 568703_._9_._peg_._806